One subsystem of AGORA2 Escherichia coli H252, a genome-scale metabolic model of Escherichia coli H252, version 2.01: 21 reactions and 22 genes.

- Acetyl-CoA + Butanoyl-CoA <=> 3-Oxohexanoyl-CoA + CoA in the cytosol. acetyl-CoA C-acyltransferase (butanoyl-CoA) (r) (EC 2.3.1.16), encoded by (ERKG_RS03615 or ERKG_RS15415 or WP_000531977.1 or WP_000438747.1) or (ERKG_RS15970 or ERKG_RS12980 or ERKG_RS15415 or ERKG_RS03615 or WP_000656017.1 or WP_000786536.1).
- Acetyl-CoA + Hexanoyl-CoA (n-C6:0CoA) <=> 3-Oxooctanoyl-CoA + CoA in the cytosol. acetyl-CoA C-acyltransferase (hexanoyl-CoA) (r) (EC 2.3.1.16), encoded by ERKG_RS15415 or WP_000531977.1 or WP_000438747.1 or ERKG_RS03615.
- Acetyl-CoA + Octanoyl-CoA (n-C8:0CoA) <=> 3-Oxodecanoyl-CoA + CoA in the cytosol. acetyl-CoA C-acyltransferase (octanoyl-CoA) (r) (EC 2.3.1.16), encoded by ERKG_RS15415 or WP_000438747.1 or WP_000531977.1 or ERKG_RS03615.
- Acetyl-CoA + Decanoyl-CoA (n-C10:0CoA) <=> 3-Oxododecanoyl-CoA + CoA in the cytosol. acetyl-CoA C-acyltransferase (decanoyl-CoA) (r) (EC 2.3.1.16), encoded by ERKG_RS03615 or ERKG_RS15415 or WP_000438747.1 or WP_000531977.1.
- Acetyl-CoA + Dodecanoyl-CoA (n-C12:0CoA) <=> 3-Oxotetradecanoyl-CoA + CoA in the cytosol. acetyl-CoA C-acyltransferase (dodecanoyl-CoA) (r) (EC 2.3.1.16), encoded by ERKG_RS03615 or WP_000438747.1 or WP_000531977.1 or ERKG_RS15415.
- Acetyl-CoA + Tetradecanoyl-CoA (n-C14:0CoA) <=> 3-oxopalmitoyl-CoA(4-) + CoA in the cytosol. acetyl-CoA C-acyltransferase (tetradecanoyl-CoA) (r) (EC 2.3.1.16), encoded by ERKG_RS15415 or WP_000531977.1 or WP_000438747.1 or ERKG_RS03615.
- H2O + O-Acylcarnitine <=> R total + L-Carnitine + H+ in the cytosol. O-Acylcarnitine acylhydrolase, encoded by ERKG_RS22225 or WP_000815414.1.
- L-Carnitine + crotonobetainyl-CoA <=> L-Carnitinyl-CoA + crotonobetaine in the cytosol. crotonobetainyl-CoA: carnitine CoA transferase (EC 2.8.3.21), encoded by ERKG_RS10710.
- gamma-butyrobetainyl-CoA + NAD+ <=> crotonobetainyl-CoA + H+ + NADH in the cytosol. Butyrobetainyl-CoA conversion to crotonobetainyl-CoA, no gene assigned.
- cis,cis-11,14-eicosadienoyl-CoA + H2O => CoA + Cis,Cis-11,14-Eicosadienoic Acid + H+ in the cytosol. Acylcoa Hydrolase, Cis, Cis-11, 14-Eicosadienoyl Coenzyme A, encoded by ERKG_RS20490 or ERKG_RS16305.
- (13Z,16Z)-Docosadi-13,16-enoyl-CoA + H2O <=> CoA + 13,16-Docosadienoic acid + 2 H+ in the cytosol. (13Z,16Z)-Docosadi-13,16-enoyl-CoA hydrolase, encoded by ERKG_RS16305 or ERKG_RS20490.
- H2O + Octanoyl-ACP (n-C8:0ACP) => acyl carrier protein + H+ + octanoate (n-C8:0) in the cytosol. fatty-acyl-ACP hydrolase (EC 3.1.2.21), encoded by ERKG_RS20490 or ERKG_RS16305.
- acyl carrier protein + Acetyl-CoA <=> Acetyl-ACP + CoA in the cytosol. Acetyl Coenzyme A Acp Transacylase (EC 2.3.1.38), encoded by ERKG_RS23920 and ERKG_RS23940.
- Decanoyl-ACP (n-C10:0ACP) + H2O <=> acyl carrier protein + caprate + H+ in the cytosol. fatty-acyl-ACP hydrolase, encoded by ERKG_RS20490 or ERKG_RS16305.
- acyl carrier protein + Malonyl-CoA <=> CoA + Malonyl-[acyl-carrier protein] in the cytosol. Malonyl Coenzyme A-Acp Transacylase (EC 2.3.1.85), encoded by ERKG_RS23925.
- (S)-3-Hydroxyacyl-CoA + NAD+ <=> 3-Oxoacyl-CoA + H+ + NADH in the cytosol. (3S)-3-Hydroxyacyl-CoA:NAD+ oxidoreductase, encoded by ERKG_RS03620 or ERKG_RS15420.
- clupanodonyl CoA + H2O => clupanodonic acid + CoA + H+ in the cytosol. Palmitoyl Coenzyme A Hydrolase (EC 3.1.2.2), encoded by ERKG_RS20490 or ERKG_RS16305.
- 11Z,14Z,17Z-Eicosatrienoyl Coenzyme A + H2O => 11,14,17-Eicosatrienoic acid + CoA + H+ in the cytosol. Palmitoyl Coenzyme A Hydrolase (EC 3.1.2.2), encoded by ERKG_RS20490 or ERKG_RS16305.
- adrenyl coenzyme A + H2O => adrenic acid + CoA + H+ in the cytosol. Palmitoyl Coenzyme A Hydrolase (EC 3.1.2.2), encoded by ERKG_RS20490 or ERKG_RS16305.
- O2 + Palmitoyl-CoA (n-C16:0CoA) + All-trans-Retinol => Retinyl Palmitate + CoA + H2O in the cytosol. Palmitoyl-CoA:retinol O-acyltransferase, encoded by WP_000584522.1 or ERKG_RS15630 or WP_000086709.1.
- H2O + leukotriene C4(2-) <=> L-glutamate + Leukotriene D4 in the cytosol. (5-Glutamyl)-Peptide:Amino-Acid 5-Glutamyltransferase Arachidonic Acid Metabolism (EC 3.4.19.14), encoded by WP_000513798.1.

Genes: ERKG_RS03615, ERKG_RS15415, WP_000531977.1, WP_000438747.1, ERKG_RS15970, ERKG_RS12980, WP_000656017.1, WP_000786536.1, ERKG_RS22225, WP_000815414.1, ERKG_RS23920, ERKG_RS23940, ERKG_RS20490, ERKG_RS16305, ERKG_RS10710, ERKG_RS03620, ERKG_RS15420, ERKG_RS23925, WP_000584522.1, ERKG_RS15630, WP_000086709.1, WP_000513798.1

Subsystem: Fatty acid oxidation